iMM904SL (BioSystemsUM/MEWpy): Thiamine metabolism
Organism: Saccharomyces cerevisiae S288C
9 reactions and 2 genes.
The model file names no subsystems; reactions are grouped by the subsystem or pathway that their identifiers have in BiGG, VMH, KEGG or MetaCyc, so a group may be only a fragment of its pathway.

reaction | equation | compartment | EC | gene rule | PMID
Thiamin phosphatase  extracellular | H2O + Thiamin monophosphate → Phosphate + Thiamin | extracellular | 3.1.3.2 | PHO3 | -
Thiamin phosphatase | H2O + Thiamin monophosphate → Phosphate + Thiamin | cytoplasm | 3.1.3.2 | - | -
Thiamine diphosphokinase | ATP + Thiamin → AMP + Thiamine diphosphate + H | cytoplasm | 2.7.6.2 | THI80 | -
Thiamine diphosphate kinase | Thiamine diphosphate + ATP → ADP + Thiamin triphosphate | cytoplasm | 2.7.4.15 | THI80 | -
Thiaminase | H2O + Thiamin → 4 Methyl 5 2 hydroxyethyl thiazole + 4 Amino 5 hydroxymethyl 2 methylpyrimidine + H | cytoplasm | 3.5.99.2 | - | -
Thiazole phosphate synthesis  xylulose 5 phosphate   yeast specific | Glycine + O Acetyl L homoserine + L Cysteine + D Xylulose 5 phosphate + H → 4 Methyl 5 2 phosphoethyl thiazole + Ammonium + 3 H2O + Acetate + CO2 + Pyruvate + 4 Aminobutanoate | cytoplasm | - | - | -
Thiamin diphosphatase  extracellular | Thiamine diphosphate + 2 H2O → 2 Phosphate + Thiamin + H | extracellular | 3.1.3.2 | PHO3 | -
4 amino 5 hydroxymethyl 2 methylpyrimidine synthetase | 5 amino 1 5 phospho D ribosyl imidazole + 2 H → Phosphate + Glycolaldehyde + 4 Amino 5 hydroxymethyl 2 methylpyrimidine | cytoplasm | - | - | -
Thiazole phosphate synthesis  ribose 5 phosphate   yeast specifc | alpha D Ribose 5 phosphate + Glycine + O Acetyl L homoserine + L Cysteine + H → 4 Methyl 5 2 phosphoethyl thiazole + Ammonium + 3 H2O + Acetate + CO2 + Pyruvate + 4 Aminobutanoate | cytoplasm | - | - | -

Genes: PHO3, THI80